menaquinol-4 biosynthesis I in an organism or community that the file does not name
Subsystem of C_beijerinckii_791 (DriesClose/Validation-PaRMMoSaHN), a genome-scale metabolic model of an organism or community that the file does not name. It holds 3 reactions and 1 gene.

- S-Adenosyl-L-methionine + Demethylphylloquinone → H+ + S-Adenosyl-homocysteine + Vitamin K1 in the cytosol. rxn04674 (EC 2.1.1.163), encoded by HFBJIN_15395.
- S-Adenosyl-L-methionine + 2-Demethylmenaquinol 8 → H+ + S-Adenosyl-homocysteine + Menaquinol 8 in the cytosol. S-adenosylmethione:2-demthylmenaquinole methyltransferase (menaquinone 8) (EC 2.1.1.163), encoded by HFBJIN_15395.
- S-Adenosyl-L-methionine + 2-[(2E,6E,10E,14E,18E)-3,7,11,15,19,23-hexamethyltetracosa-2,6,10,14,18,22-hexaen-1-yl]naphthalene-1,4-diol → H+ + S-Adenosyl-homocysteine + Menaquinol6 in the cytosol. RXN-9220 (EC 2.1.1.163), encoded by HFBJIN_15395.